AGORA2 Escherichia coli BL21DE3: Fatty acid biosynthesis
Organism: Escherichia coli BL21DE3
3 reactions and 2 genes.

reaction | equation | compartment | EC | gene rule | PMID
3-Hydroxy-OPC4-CoA :NAD+ Oxidoreductase | 3-Hydroxy-OPC4-CoA + NAD+ ⇌ 3-Oxo-OPC4-CoA + H+ + NADH | cytosol | - | B21_RS19545 or B21_RS11740 | -
3-Hydroxy-OPC6-CoA:NAD+ Oxidoreductase | 3-Hydroxy-OPC6-CoA + NAD+ ⇌ 3-Oxo-OPC6-CoA + H+ + NADH | cytosol | - | B21_RS19545 or B21_RS11740 | -
3-Hydroxy-OPC8-CoA:NAD+ Oxidoreductase | 3-Hydroxy-OPC8-CoA + NAD+ ⇌ 3-Oxo-OPC8-CoA + H+ + NADH | cytosol | - | B21_RS19545 or B21_RS11740 | -